alpha-Linolenic acid metabolism - Pseudomonas putida DLL-E4
KEGG pathway ppud00592
Organism: Pseudomonas putida DLL-E4 (Prokaryotes > Bacteria > other Gammaproteobacteria > Pseudomonas)
Genes are placed on KEGG's reference pathway by orthology. The organism may not use every step.
Class: Metabolism > Lipid metabolism

Reactions
- 3-Oxo-OPC8-CoA => OPC6-CoA. OPC6-CoA + Acetyl-CoA <=> CoA + 3-Oxo-OPC8-CoA (R07891, EC 2.3.1.16). Catalysed by acetyl-CoA acyltransferase: DW66_1993.
- 3-Oxo-OPC6-CoA => OPC4-CoA. OPC4-CoA + Acetyl-CoA <=> CoA + 3-Oxo-OPC6-CoA (R07895, EC 2.3.1.16). Catalysed by acetyl-CoA acyltransferase: DW66_1993.
- 3-Oxo-OPC4-CoA => (+)-7-Isojasmonic acid CoA. (+)-7-Isojasmonic acid CoA + Acetyl-CoA <=> CoA + 3-Oxo-OPC4-CoA (R07899, EC 2.3.1.16). Catalysed by acetyl-CoA acyltransferase: DW66_1993.
